Pathway: Metabolic pathways - Archaeoglobus sulfaticallidus (part 2 of 4)
KEGG pathway ast01100
Organism: Archaeoglobus sulfaticallidus (Prokaryotes > Archaea > Methanobacteriota > Archaeoglobus)
Projected from a reference pathway through KEGG orthologs, so not all of it need apply to this organism.

beta-Oxidation (module M00087, partly present):
(21) Hexanoyl-CoA <=> trans-Hex-2-enoyl-CoA. Hexanoyl-CoA + FAD <=> trans-Hex-2-enoyl-CoA + FADH2 (R04751, EC 1.3.8.7). Catalysed by acyl-CoA dehydrogenase: Asulf_00170.
(22) trans-Hex-2-enoyl-CoA <=> (S)-Hydroxyhexanoyl-CoA. Reaction R04749. No gene is listed for this step.
(23) (S)-Hydroxyhexanoyl-CoA <=> 3-Oxohexanoyl-CoA. Reaction R04748. No gene is listed for this step.
(24) 3-Oxohexanoyl-CoA <=> Butanoyl-CoA + Acetyl-CoA. Acetyl-CoA + Butanoyl-CoA <=> CoA + 3-Oxohexanoyl-CoA (R01177, EC 2.3.1.16, 2.3.1.9). Catalysed by acetyl-CoA C-acetyltransferase: Asulf_00173, Asulf_00174, Asulf_00728, Asulf_01123, Asulf_01192, Asulf_01431, Asulf_01605; acetyl-CoA acyltransferase: Asulf_00477.
(25) Butanoyl-CoA <=> Crotonoyl-CoA. Butanoyl-CoA + FAD <=> FADH2 + Crotonoyl-CoA (R01175, EC 1.3.8.7). Catalysed by acyl-CoA dehydrogenase: Asulf_00170.
(26) Crotonoyl-CoA <=> (S)-3-Hydroxybutanoyl-CoA. (S)-3-Hydroxybutanoyl-CoA <=> Crotonoyl-CoA + H2O (R03026, EC 4.2.1.150, 4.2.1.17). Catalysed by short-chain-enoyl-CoA hydratase: Asulf_01189, Asulf_01730; enoyl-CoA hydratase / 3-hydroxyacyl-CoA dehydrogenase: Asulf_00138, Asulf_01433.
(27) (S)-3-Hydroxybutanoyl-CoA <=> Acetoacetyl-CoA. (S)-3-Hydroxybutanoyl-CoA + NAD+ <=> Acetoacetyl-CoA + NADH + H+ (R01975, EC 1.1.1.35). Catalysed by enoyl-CoA hydratase / 3-hydroxyacyl-CoA dehydrogenase: Asulf_00138, Asulf_01433.
(28) Acetoacetyl-CoA <=> Acetyl-CoA. Reaction R00238 (Asulf_00173, Asulf_00174, Asulf_00728, Asulf_01123, Asulf_01192, Asulf_01431, Asulf_01605, Asulf_00477), as in step 1 of module M00849.

Cobalamin biosynthesis, anaerobic, uroporphyrinogen III => sirohydrochlorin => cobyrinate a,c-diamide (module M00924, partly present):
(1) Uroporphyrinogen III <=> Precorrin 2. 2 S-Adenosyl-L-methionine + Uroporphyrinogen III <=> 2 S-Adenosyl-L-homocysteine + Precorrin 2 (R03194, EC 2.1.1.107). Catalysed by uroporphyrin-III C-methyltransferase: Asulf_00563, Asulf_00917.
(2) Precorrin 2 <=> Sirohydrochlorin. Precorrin 2 + NAD+ <=> Sirohydrochlorin + NADH + H+ (R03947, EC 1.3.1.76). Catalysed by precorrin-2 dehydrogenase: Asulf_00610.
(3) Sirohydrochlorin <=> Cobalt-sirohydrochlorin. Sirohydrochlorin + Cobalt ion <=> Cobalt-sirohydrochlorin + 2 H+ (R05807, EC 4.99.1.3). Catalysed by sirohydrochlorin cobaltochelatase: Asulf_00548.
(4) Cobalt-sirohydrochlorin <=> Cobalt-factor III. Cobalt-sirohydrochlorin + S-Adenosyl-L-methionine <=> Cobalt-factor III + S-Adenosyl-L-homocysteine (R05808, EC 2.1.1.151). Catalysed by precorrin-2/cobalt-factor-2 C20-methyltransferase: Asulf_02246.
(5) Cobalt-factor III <=> Cobalt-precorrin 4. S-Adenosyl-L-methionine + Cobalt-factor III + Reduced acceptor <=> S-Adenosyl-L-homocysteine + Cobalt-precorrin 4 + Acceptor (R11580, EC 2.1.1.272). Catalysed by precorrin-3B C17-methyltransferase / cobalt-factor III methyltransferase: Asulf_00552.
(6) Cobalt-precorrin 4 <=> Cobalt-precorrin 5A. Cobalt-precorrin 4 + S-Adenosyl-L-methionine <=> Cobalt-precorrin 5A + S-Adenosyl-L-homocysteine (R05810, EC 2.1.1.271). Catalysed by precorrin-4/cobalt-precorrin-4 C11-methyltransferase: Asulf_00554.
(7) Cobalt-precorrin 5A <=> Cobalt-precorrin 5B. Cobalt-precorrin 5A + H2O <=> Cobalt-precorrin 5B + Acetaldehyde (R07772, EC 3.7.1.12). Catalysed by cobalt-precorrin 5A hydrolase: Asulf_00553.
(8) Cobalt-precorrin 5B <=> Cobalt-precorrin 6. Cobalt-precorrin 5B + S-Adenosyl-L-methionine <=> Cobalt-precorrin 6 + S-Adenosyl-L-homocysteine (R07773, EC 2.1.1.195). Catalysed by cobalt-precorrin-5B (C1)-methyltransferase: Asulf_00550.
(9) Cobalt-precorrin 6 <=> Cobalt-dihydro-precorrin 6. Reaction R05812. No gene is listed for this step.
(10) Cobalt-dihydro-precorrin 6 <=> Cobalt-precorrin 7. Cobalt-dihydro-precorrin 6 + S-Adenosyl-L-methionine <=> Cobalt-precorrin 7 + S-Adenosyl-L-homocysteine + CO2 (R07774, EC 2.1.1.196). Catalysed by cobalt-precorrin-6B (C15)-methyltransferase: Asulf_02245.
(11) Cobalt-precorrin 7 <=> Cobalt-precorrin 8. Cobalt-precorrin 7 + S-Adenosyl-L-methionine <=> Cobalt-precorrin 8 + S-Adenosyl-L-homocysteine (R07775, EC 2.1.1.289). Catalysed by cobalt-precorrin-7 (C5)-methyltransferase: Asulf_00549.
(12) Cobalt-precorrin 8 <=> Cobyrinate (R05814, EC 5.4.99.60). Catalysed by precorrin-8X/cobalt-precorrin-8 methylmutase: Asulf_00551.
(13) Cobyrinate <=> Cob(II)yrinate a,c diamide. Cobyrinate + 2 L-Glutamine + 2 ATP + 2 H2O <=> Cob(II)yrinate a,c diamide + 2 L-Glutamate + 2 ADP + 2 Orthophosphate (R05815, EC 6.3.5.11). Catalysed by cobyrinic acid a,c-diamide synthase: Asulf_01995.

Methanogenesis, CO2 => methane (module M00567, partly present):
(1) CO2 <=> Formylmethanofuran. Formylmethanofuran + 2 Oxidized ferredoxin + H2O <=> Methanofuran + 2 Reduced ferredoxin + CO2 + 2 H+ (R03015, EC 1.2.7.12). Catalysed by formylmethanofuran dehydrogenase subunit A: Asulf_01600; formylmethanofuran dehydrogenase subunit B: Asulf_00792, Asulf_01599; formylmethanofuran dehydrogenase subunit C: Asulf_01601; formylmethanofuran dehydrogenase subunit D: Asulf_00791, Asulf_01598; 4Fe-4S ferredoxin: Asulf_00330; 4Fe-4S ferredoxin: Asulf_00793.
(2) Formylmethanofuran <=> 5-Formyl-5,6,7,8-tetrahydromethanopterin. Formylmethanofuran + 5,6,7,8-Tetrahydromethanopterin <=> Methanofuran + 5-Formyl-5,6,7,8-tetrahydromethanopterin (R03390, EC 2.3.1.101). Catalysed by formylmethanofuran--tetrahydromethanopterin N-formyltransferase: Asulf_00215, Asulf_00752.
(3) 5-Formyl-5,6,7,8-tetrahydromethanopterin <=> 5,10-Methenyltetrahydromethanopterin. 5,10-Methenyltetrahydromethanopterin + H2O <=> 5-Formyl-5,6,7,8-tetrahydromethanopterin + H+ (R03464, EC 3.5.4.27). Catalysed by methenyltetrahydromethanopterin cyclohydrolase: Asulf_01966.
(4) 5,10-Methenyltetrahydromethanopterin <=> 5,10-Methylenetetrahydromethanopterin. 5,10-Methylenetetrahydromethanopterin + Coenzyme F420 + H+ <=> 5,10-Methenyltetrahydromethanopterin + Reduced coenzyme F420 (R04456, EC 1.5.98.1). Catalysed by methylenetetrahydromethanopterin dehydrogenase: Asulf_02280.
(5) 5,10-Methylenetetrahydromethanopterin <=> 5-Methyl-5,6,7,8-tetrahydromethanopterin. 5,10-Methylenetetrahydromethanopterin + Reduced coenzyme F420 <=> 5-Methyl-5,6,7,8-tetrahydromethanopterin + Coenzyme F420 (R04464, EC 1.5.98.2). Catalysed by 5,10-methylenetetrahydromethanopterin reductase: Asulf_00466, Asulf_02156.
(6) 5-Methyl-5,6,7,8-tetrahydromethanopterin + Coenzyme M => 2-(Methylthio)ethanesulfonate. 5-Methyl-5,6,7,8-tetrahydromethanopterin + Coenzyme M + 2 Sodium cation(side 1) <=> 5,6,7,8-Tetrahydromethanopterin + 2-(Methylthio)ethanesulfonate + 2 Sodium cation(side 2) (R04347, EC 7.2.1.4). Catalysed by tetrahydromethanopterin S-methyltransferase subunit H: Asulf_00600.
(7) 2-(Methylthio)ethanesulfonate + Coenzyme B <=> Methane + Coenzyme M 7-mercaptoheptanoylthreonine-phosphate heterodisulfide. Reaction R04541. No gene is listed for this step.
(8) Coenzyme M 7-mercaptoheptanoylthreonine-phosphate heterodisulfide <=> Coenzyme B + Coenzyme M. Coenzyme B + Coenzyme M + 2 Oxidized ferredoxin <=> Coenzyme M 7-mercaptoheptanoylthreonine-phosphate heterodisulfide + 2 Reduced ferredoxin + 2 H+ (R11931, EC 1.8.7.3). Catalysed by heterodisulfide reductase subunit A2: Asulf_00331, Asulf_01081, Asulf_01816; heterodisulfide reductase subunit B2: Asulf_01079, Asulf_01822; heterodisulfide reductase subunit C2: Asulf_01080, Asulf_01821. Alternatively: Coenzyme M 7-mercaptoheptanoylthreonine-phosphate heterodisulfide + Dihydromethanophenazine <=> Coenzyme B + Coenzyme M + Methanophenazine (R04540, EC 1.8.98.1). Catalysed by heterodisulfide reductase subunit D: Asulf_01639. Alternatively: Coenzyme B + Coenzyme M + 2 Coenzyme F420 + 2 Reduced ferredoxin + 2 H+ <=> Coenzyme M 7-mercaptoheptanoylthreonine-phosphate heterodisulfide + 2 Reduced coenzyme F420 + 2 Oxidized ferredoxin (R11928, EC 1.8.98.4). Catalysed by heterodisulfide reductase subunit A2: Asulf_00331, Asulf_01081, Asulf_01816; heterodisulfide reductase subunit B2: Asulf_01079, Asulf_01822; heterodisulfide reductase subunit C2: Asulf_01080, Asulf_01821. Alternatively: Coenzyme B + Coenzyme M + 2 Reduced ferredoxin + 2 H+ <=> Coenzyme M 7-mercaptoheptanoylthreonine-phosphate heterodisulfide + 2 Oxidized ferredoxin + 2 Hydrogen (R11943, EC 1.8.98.5). Catalysed by heterodisulfide reductase subunit A2: Asulf_00331, Asulf_01081, Asulf_01816; heterodisulfide reductase subunit B2: Asulf_01079, Asulf_01822; heterodisulfide reductase subunit C2: Asulf_01080, Asulf_01821; F420-non-reducing hydrogenase large subunit: Asulf_01076; F420-non-reducing hydrogenase iron-sulfur subunit: Asulf_01078, Asulf_01817; F420-non-reducing hydrogenase small subunit: Asulf_01077. Alternatively: Coenzyme B + Coenzyme M + 2 Reduced ferredoxin + 2 CO2 + 2 H+ <=> Coenzyme M 7-mercaptoheptanoylthreonine-phosphate heterodisulfide + 2 Oxidized ferredoxin + 2 Formate (R11944, EC 1.8.98.6). Catalysed by formate dehydrogenase (coenzyme F420) beta subunit: Asulf_01818; heterodisulfide reductase subunit A2: Asulf_00331, Asulf_01081, Asulf_01816; heterodisulfide reductase subunit B2: Asulf_01079, Asulf_01822; heterodisulfide reductase subunit C2: Asulf_01080, Asulf_01821; F420-non-reducing hydrogenase iron-sulfur subunit: Asulf_01078, Asulf_01817.

Dicarboxylate-hydroxybutyrate cycle (module M00374, partly present):
(1) Acetyl-CoA <=> Pyruvate. 2 Reduced ferredoxin + Acetyl-CoA + CO2 + 2 H+ <=> 2 Oxidized ferredoxin + Pyruvate + CoA (R01196, EC 1.2.7.1, 1.2.7.11). Catalysed by pyruvate ferredoxin oxidoreductase alpha subunit: Asulf_00322; pyruvate ferredoxin oxidoreductase beta subunit: Asulf_00321, Asulf_00879; pyruvate ferredoxin oxidoreductase delta subunit: Asulf_00323; pyruvate ferredoxin oxidoreductase gamma subunit: Asulf_00324, Asulf_00881; 2-oxoglutarate/2-oxoacid ferredoxin oxidoreductase subunit alpha: Asulf_00316; 2-oxoglutarate/2-oxoacid ferredoxin oxidoreductase subunit beta: Asulf_00315.
(2) Pyruvate <=> Phosphoenolpyruvate. ATP + Pyruvate + H2O <=> AMP + Phosphoenolpyruvate + Orthophosphate (R00199, EC 2.7.9.2). Catalysed by pyruvate, water dikinase: Asulf_00517.
(3) Phosphoenolpyruvate <=> Oxaloacetate. Reaction R00345. No gene is listed for this step.
(4) Oxaloacetate <=> (S)-Malate. Reaction R00342 (Asulf_00195), as in step 7 of module M00011.
(5) (S)-Malate <=> Fumarate. Reaction R01082 (Asulf_01673, Asulf_01674), as in step 6 of module M00011.
(6) Fumarate <=> Succinate. Reaction R02164 (Asulf_02218, Asulf_02219, Asulf_02220, Asulf_02221), as in step 5 of module M00011.
(7) Succinate <=> Succinyl-CoA. Reaction R00405 (Asulf_00274, Asulf_00890, Asulf_02217, Asulf_00275, Asulf_00892, Asulf_02216), as in step 4 of module M00011.
(8) Succinyl-CoA <=> Succinate semialdehyde. Reaction R09280. No gene is listed for this step.
(9) Succinate semialdehyde <=> 4-Hydroxybutanoic acid. Reaction R09281. No gene is listed for this step.
(10) 4-Hydroxybutanoic acid <=> 4-Hydroxybutyryl-CoA. Reaction R09279. No gene is listed for this step.
(11) 4-Hydroxybutyryl-CoA <=> Crotonoyl-CoA. 4-Hydroxybutyryl-CoA <=> Crotonoyl-CoA + H2O (R10782, EC 4.2.1.120). Catalysed by 4-hydroxybutyryl-CoA dehydratase / vinylacetyl-CoA-Delta-isomerase: Asulf_01733.
(12) Crotonoyl-CoA <=> (S)-3-Hydroxybutanoyl-CoA. Reaction R03026 (Asulf_01189, Asulf_01730, Asulf_00138, Asulf_01433), as in step 26 of module M00087.
(13) (S)-3-Hydroxybutanoyl-CoA <=> Acetoacetyl-CoA. Reaction R01975 (Asulf_00138, Asulf_01433), as in step 27 of module M00087.
(14) Acetoacetyl-CoA <=> Acetyl-CoA. Reaction R00238 (Asulf_00173, Asulf_00174, Asulf_00728, Asulf_01123, Asulf_01192, Asulf_01431, Asulf_01605, Asulf_00477), as in step 1 of module M00849.

Histidine biosynthesis, PRPP => histidine (module M00026, partly present):
(1) 5-Phospho-alpha-D-ribose 1-diphosphate <=> 1-(5-Phospho-D-ribosyl)-ATP. 1-(5-Phospho-D-ribosyl)-ATP + Diphosphate <=> ATP + 5-Phospho-alpha-D-ribose 1-diphosphate (R01071, EC 2.4.2.17). Catalysed by ATP phosphoribosyltransferase: Asulf_01873.
(2) 1-(5-Phospho-D-ribosyl)-ATP <=> Phosphoribosyl-AMP. Reaction R04035. No gene is listed for this step.
(3) Phosphoribosyl-AMP <=> 5-(5-Phospho-D-ribosylaminoformimino)-1-(5-phosphoribosyl)-imidazole-4-carboxamide. Phosphoribosyl-AMP + H2O <=> 5-(5-Phospho-D-ribosylaminoformimino)-1-(5-phosphoribosyl)-imidazole-4-carboxamide (R04037, EC 3.5.4.19). Catalysed by phosphoribosyl-AMP cyclohydrolase: Asulf_01010.
(4) 5-(5-Phospho-D-ribosylaminoformimino)-1-(5-phosphoribosyl)-imidazole-4-carboxamide <=> N-(5'-Phospho-D-1'-ribulosylformimino)-5-amino-1-(5''-phospho-D-ribosyl)-4-imidazolecarboxamide (R04640, EC 5.3.1.16). Catalysed by phosphoribosylformimino-5-aminoimidazole carboxamide ribotide isomerase: Asulf_00734, Asulf_00737.
(5) N-(5'-Phospho-D-1'-ribulosylformimino)-5-amino-1-(5''-phospho-D-ribosyl)-4-imidazolecarboxamide <=> D-erythro-1-(Imidazol-4-yl)glycerol 3-phosphate. N-(5'-Phospho-D-1'-ribulosylformimino)-5-amino-1-(5''-phospho-D-ribosyl)-4-imidazolecarboxamide + L-Glutamine <=> D-erythro-1-(Imidazol-4-yl)glycerol 3-phosphate + 1-(5'-Phosphoribosyl)-5-amino-4-imidazolecarboxamide + L-Glutamate (R04558, EC 4.3.2.10). Catalysed by imidazole glycerol-phosphate synthase subunit HisF: Asulf_01291; imidazole glycerol-phosphate synthase subunit HisH: Asulf_00426.
(6) D-erythro-1-(Imidazol-4-yl)glycerol 3-phosphate <=> 3-(Imidazol-4-yl)-2-oxopropyl phosphate. D-erythro-1-(Imidazol-4-yl)glycerol 3-phosphate <=> 3-(Imidazol-4-yl)-2-oxopropyl phosphate + H2O (R03457, EC 4.2.1.19). Catalysed by imidazoleglycerol-phosphate dehydratase / histidinol-phosphatase: Asulf_00736.
(7) 3-(Imidazol-4-yl)-2-oxopropyl phosphate <=> L-Histidinol phosphate. L-Histidinol phosphate + 2-Oxoglutarate <=> 3-(Imidazol-4-yl)-2-oxopropyl phosphate + L-Glutamate (R03243, EC 2.6.1.9). Catalysed by histidinol-phosphate aminotransferase: Asulf_00199, Asulf_02273, Asulf_02284.
(8) L-Histidinol phosphate <=> L-Histidinol. L-Histidinol phosphate + H2O <=> L-Histidinol + Orthophosphate (R03013, EC 3.1.3.15). Catalysed by imidazoleglycerol-phosphate dehydratase / histidinol-phosphatase: Asulf_00736.
(9) L-Histidinol <=> L-Histidinal. L-Histidinol + NAD+ <=> L-Histidinal + NADH + H+ (R03012, EC 1.1.1.23). Catalysed by histidinol dehydrogenase: Asulf_01591.
(10) L-Histidinal <=> L-Histidine. L-Histidinal + H2O + NAD+ <=> L-Histidine + NADH + H+ (R01163, EC 1.1.1.23). Catalysed by histidinol dehydrogenase: Asulf_01591.

Citrate cycle (TCA cycle, Krebs cycle) (module M00009, partly present):
(1) Acetyl-CoA + Oxaloacetate <=> Citrate. Citrate + CoA <=> Acetyl-CoA + H2O + Oxaloacetate (R00351, EC 2.3.3.1, 2.3.3.5). Catalysed by citrate synthase: Asulf_01769.
(2) Citrate <=> Isocitrate. Reaction R01325 then R01900 or R01324. No gene is listed for this step.
(3) Isocitrate <=> 2-Oxoglutarate. Isocitrate + NADP+ <=> Oxalosuccinate + NADPH + H+ (R01899, EC 1.1.1.42). Catalysed by isocitrate dehydrogenase: Asulf_00412. Then: Oxalosuccinate <=> 2-Oxoglutarate + CO2 (R00268, EC 1.1.1.42). Catalysed by isocitrate dehydrogenase: Asulf_00412. Alternatively: Isocitrate + NADP+ <=> 2-Oxoglutarate + CO2 + NADPH + H+ (R00267, EC 1.1.1.42). Catalysed by isocitrate dehydrogenase: Asulf_00412.
(4) 2-Oxoglutarate + Enzyme N6-(lipoyl)lysine => [Dihydrolipoyllysine-residue succinyltransferase] S-succinyldihydrolipoyllysine. Reaction R00621 then R03316 or R01700. No gene is listed for this step.
(5) [Dihydrolipoyllysine-residue succinyltransferase] S-succinyldihydrolipoyllysine => Succinyl-CoA + Enzyme N6-(dihydrolipoyl)lysine. Reaction R02570. No gene is listed for this step.
(6) Enzyme N6-(dihydrolipoyl)lysine <=> Enzyme N6-(lipoyl)lysine. Reaction R07618. No gene is listed for this step.
  Alternative to steps 4-5: 2-Oxoglutarate <=> Succinyl-CoA. Reaction R01197 (Asulf_00316, Asulf_00315), as in the alternative to steps 1-2 of module M00011.
(7) Succinyl-CoA <=> Succinate. Reaction R00405 (Asulf_00274, Asulf_00890, Asulf_02217, Asulf_00275, Asulf_00892, Asulf_02216), as in step 4 of module M00011.
(8) Succinate <=> Fumarate. Reaction R02164 (Asulf_02218, Asulf_02219, Asulf_02220, Asulf_02221), as in step 5 of module M00011.
(9) Fumarate <=> (S)-Malate. Reaction R01082 (Asulf_01673, Asulf_01674), as in step 6 of module M00011.
(10) (S)-Malate <=> Oxaloacetate. Reaction R00342 (Asulf_00195), as in step 7 of module M00011.

Lysine biosynthesis, succinyl-DAP pathway, aspartate => lysine (module M00016, partly present):
(1) L-Aspartate <=> 4-Phospho-L-aspartate. Reaction R00480 (Asulf_01444), as in step 1 of module M00527.
(2) 4-Phospho-L-aspartate <=> L-Aspartate 4-semialdehyde. Reaction R02291 (Asulf_00904), as in step 2 of module M00527.
(3) L-Aspartate 4-semialdehyde <=> (2S,4S)-4-Hydroxy-2,3,4,5-tetrahydrodipicolinate. Reaction R10147 (Asulf_00687), as in step 3 of module M00527.
(4) (2S,4S)-4-Hydroxy-2,3,4,5-tetrahydrodipicolinate <=> 2,3,4,5-Tetrahydrodipicolinate. Reaction R04198 (Asulf_00686), as in step 4 of module M00527. Alternatively: Reaction R04199 (Asulf_00686), as in step 4 of module M00527.
(5) 2,3,4,5-Tetrahydrodipicolinate <=> N-Succinyl-2-L-amino-6-oxoheptanedioate. Reaction R04365. No gene is listed for this step.
(6) N-Succinyl-2-L-amino-6-oxoheptanedioate <=> N-Succinyl-LL-2,6-diaminoheptanedioate. N-Succinyl-LL-2,6-diaminoheptanedioate + 2-Oxoglutarate <=> N-Succinyl-2-L-amino-6-oxoheptanedioate + L-Glutamate (R04475, EC 2.6.1.17). Catalysed by acetylornithine/N-succinyldiaminopimelate aminotransferase: Asulf_01631.
(7) N-Succinyl-LL-2,6-diaminoheptanedioate <=> LL-2,6-Diaminoheptanedioate. N-Succinyl-LL-2,6-diaminoheptanedioate + H2O <=> Succinate + LL-2,6-Diaminoheptanedioate (R02734, EC 3.5.1.18). Catalysed by succinyl-diaminopimelate desuccinylase: Asulf_00498, Asulf_01776.
(8) LL-2,6-Diaminoheptanedioate <=> meso-2,6-Diaminoheptanedioate. Reaction R02735 (Asulf_00161), as in step 6 of module M00527.
(9) meso-2,6-Diaminoheptanedioate <=> L-Lysine. Reaction R00451 (Asulf_01767), as in step 7 of module M00527.

De novo purine biosynthesis, PRPP + glutamine => IMP (module M00048, partly present):
(1) 5-Phospho-alpha-D-ribose 1-diphosphate + L-Glutamine <=> 5-Phosphoribosylamine. 5-Phosphoribosylamine + Diphosphate + L-Glutamate <=> L-Glutamine + 5-Phospho-alpha-D-ribose 1-diphosphate + H2O (R01072, EC 2.4.2.14). Catalysed by amidophosphoribosyltransferase: Asulf_01791.
(2) 5-Phosphoribosylamine <=> 5'-Phosphoribosylglycinamide. ATP + 5-Phosphoribosylamine + Glycine <=> ADP + Orthophosphate + 5'-Phosphoribosylglycinamide (R04144, EC 6.3.4.13). Catalysed by phosphoribosylamine---glycine ligase: Asulf_02149.
(3) 5'-Phosphoribosylglycinamide <=> 5'-Phosphoribosyl-N-formylglycinamide. Reaction R04325 or R06974. No gene is listed for this step.
(4) 5'-Phosphoribosyl-N-formylglycinamide <=> 2-(Formamido)-N1-(5'-phosphoribosyl)acetamidine. ATP + 5'-Phosphoribosyl-N-formylglycinamide + L-Glutamine + H2O <=> ADP + Orthophosphate + 2-(Formamido)-N1-(5'-phosphoribosyl)acetamidine + L-Glutamate (R04463, EC 6.3.5.3). Catalysed by phosphoribosylformylglycinamidine synthase subunit PurS: Asulf_01772; phosphoribosylformylglycinamidine synthase subunit PurQ / glutaminase: Asulf_01774; phosphoribosylformylglycinamidine synthase subunit PurL: Asulf_01773.
(5) 2-(Formamido)-N1-(5'-phosphoribosyl)acetamidine <=> Aminoimidazole ribotide. ATP + 2-(Formamido)-N1-(5'-phosphoribosyl)acetamidine <=> ADP + Orthophosphate + Aminoimidazole ribotide (R04208, EC 6.3.3.1). Catalysed by phosphoribosylformylglycinamidine cyclo-ligase: Asulf_01764.
(6) Aminoimidazole ribotide <=> 5-Carboxyamino-1-(5-phospho-D-ribosyl)imidazole. Reaction R07404. No gene is listed for this step.
(7) 5-Carboxyamino-1-(5-phospho-D-ribosyl)imidazole <=> 1-(5-Phospho-D-ribosyl)-5-amino-4-imidazolecarboxylate (R07405, EC 5.4.99.18). Catalysed by 5-(carboxyamino)imidazole ribonucleotide mutase: Asulf_02162.
(8) 1-(5-Phospho-D-ribosyl)-5-amino-4-imidazolecarboxylate <=> 1-(5'-Phosphoribosyl)-5-amino-4-(N-succinocarboxamide)-imidazole. ATP + 1-(5-Phospho-D-ribosyl)-5-amino-4-imidazolecarboxylate + L-Aspartate <=> ADP + Orthophosphate + 1-(5'-Phosphoribosyl)-5-amino-4-(N-succinocarboxamide)-imidazole (R04591, EC 6.3.2.6). Catalysed by phosphoribosylaminoimidazole-succinocarboxamide synthase: Asulf_00418.
(9) 1-(5'-Phosphoribosyl)-5-amino-4-(N-succinocarboxamide)-imidazole <=> 1-(5'-Phosphoribosyl)-5-amino-4-imidazolecarboxamide. 1-(5'-Phosphoribosyl)-5-amino-4-(N-succinocarboxamide)-imidazole <=> Fumarate + 1-(5'-Phosphoribosyl)-5-amino-4-imidazolecarboxamide (R04559, EC 4.3.2.2). Catalysed by adenylosuccinate lyase: Asulf_00493.
(10) 1-(5'-Phosphoribosyl)-5-amino-4-imidazolecarboxamide <=> 1-(5'-Phosphoribosyl)-5-formamido-4-imidazolecarboxamide. Formate + ATP + 1-(5'-Phosphoribosyl)-5-amino-4-imidazolecarboxamide <=> ADP + Orthophosphate + 1-(5'-Phosphoribosyl)-5-formamido-4-imidazolecarboxamide (R06975, EC 6.3.4.23). Catalysed by 5-formaminoimidazole-4-carboxamide-1-(beta)-D-ribofuranosyl 5'-monophosphate synthetase: Asulf_00339, Asulf_00414.
(11) 1-(5'-Phosphoribosyl)-5-formamido-4-imidazolecarboxamide <=> IMP. Reaction R01127. No gene is listed for this step.

Deoxyribonucleotide biosynthesis, ADP/GDP/CDP/UDP => dATP/dGTP/dCTP/dUTP (module M00053, partly present):
(1) ADP <=> dADP. dADP + Thioredoxin disulfide + H2O <=> Thioredoxin + ADP (R02017, EC 1.17.4.1). Catalysed by ribonucleoside-diphosphate reductase alpha chain: Asulf_01650.
(2) dADP <=> dATP. ATP + dADP <=> ADP + dATP (R01137, EC 2.7.4.6). Catalysed by nucleoside-diphosphate kinase: Asulf_02259.
(3) New starting compound: GDP <=> dGDP. dGDP + Thioredoxin disulfide + H2O <=> GDP + Thioredoxin (R02019, EC 1.17.4.1). Catalysed by ribonucleoside-diphosphate reductase alpha chain: Asulf_01650.
(4) dGDP <=> dGTP. ATP + dGDP <=> ADP + dGTP (R01857, EC 2.7.4.6). Catalysed by nucleoside-diphosphate kinase: Asulf_02259.
(5) New starting compound: CDP <=> dCDP. dCDP + Thioredoxin disulfide + H2O <=> Thioredoxin + CDP (R02024, EC 1.17.4.1). Catalysed by ribonucleoside-diphosphate reductase alpha chain: Asulf_01650.
(6) dCDP <=> dCTP. ATP + dCDP <=> ADP + dCTP (R02326, EC 2.7.4.6). Catalysed by nucleoside-diphosphate kinase: Asulf_02259.
(7) New starting compound: UDP <=> dUDP. dUDP + Thioredoxin disulfide + H2O <=> Thioredoxin + UDP (R02018, EC 1.17.4.1). Catalysed by ribonucleoside-diphosphate reductase alpha chain: Asulf_01650.
(8) dUDP <=> dUTP. ATP + dUDP <=> ADP + dUTP (R02331, EC 2.7.4.6). Catalysed by nucleoside-diphosphate kinase: Asulf_02259.

Gluconeogenesis, oxaloacetate => fructose-6P (module M00003, partly present):
(1) Oxaloacetate <=> Phosphoenolpyruvate. Reaction R00431 or R00726 or R00341. No gene is listed for this step.
(2) Phosphoenolpyruvate <=> 2-Phospho-D-glycerate. 2-Phospho-D-glycerate <=> Phosphoenolpyruvate + H2O (R00658, EC 4.2.1.11). Catalysed by enolase 1/2/3: Asulf_00633.
(3) 2-Phospho-D-glycerate <=> 3-Phospho-D-glycerate (R01518, EC 5.4.2.12). Catalysed by 2,3-bisphosphoglycerate-independent phosphoglycerate mutase: Asulf_00464, Asulf_00589.
(4) 3-Phospho-D-glycerate <=> 3-Phospho-D-glyceroyl phosphate. ATP + 3-Phospho-D-glycerate <=> ADP + 3-Phospho-D-glyceroyl phosphate (R01512, EC 2.7.2.3). Catalysed by phosphoglycerate kinase: Asulf_00902.
(5) 3-Phospho-D-glyceroyl phosphate <=> D-Glyceraldehyde 3-phosphate. D-Glyceraldehyde 3-phosphate + Orthophosphate + NAD+ <=> 3-Phospho-D-glyceroyl phosphate + NADH + H+ (R01061, EC 1.2.1.59). Catalysed by glyceraldehyde-3-phosphate dehydrogenase (NAD(P)+) (phosphorylating): Asulf_01633. Alternatively: D-Glyceraldehyde 3-phosphate + Orthophosphate + NADP+ <=> 3-Phospho-D-glyceroyl phosphate + NADPH + H+ (R01063, EC 1.2.1.59). Catalysed by glyceraldehyde-3-phosphate dehydrogenase (NAD(P)+) (phosphorylating): Asulf_01633.
(6) D-Glyceraldehyde 3-phosphate <=> Glycerone phosphate (R01015, EC 5.3.1.1). Catalysed by triosephosphate isomerase (TIM): Asulf_01088.
(7) Glycerone phosphate + D-Glyceraldehyde 3-phosphate <=> D-Fructose 1,6-bisphosphate. D-Fructose 1,6-bisphosphate <=> Glycerone phosphate + D-Glyceraldehyde 3-phosphate (R01068, EC 4.1.2.13). Catalysed by fructose 1,6-bisphosphate aldolase/phosphatase: Asulf_02300; fructose-bisphosphate aldolase, class I: Asulf_00978; fructose-bisphosphate aldolase / 2-amino-3,7-dideoxy-D-threo-hept-6-ulosonate synthase: Asulf_00941.
(8) D-Fructose 1,6-bisphosphate <=> D-Fructose 6-phosphate. D-Fructose 1,6-bisphosphate + H2O <=> D-Fructose 6-phosphate + Orthophosphate (R00762, EC 3.1.3.11). Catalysed by fructose 1,6-bisphosphate aldolase/phosphatase: Asulf_02300.

Siroheme biosynthesis, glutamyl-tRNA => siroheme (module M00846, partly present):
(1) L-Glutamyl-tRNA(Glu) <=> (S)-4-Amino-5-oxopentanoate. L-Glutamyl-tRNA(Glu) + NADPH + H+ <=> (S)-4-Amino-5-oxopentanoate + tRNA(Glu) + NADP+ (R04109, EC 1.2.1.70). Catalysed by glutamyl-tRNA reductase: Asulf_00559.
(2) (S)-4-Amino-5-oxopentanoate <=> 5-Aminolevulinate. 5-Aminolevulinate <=> (S)-4-Amino-5-oxopentanoate (R02272, EC 5.4.3.8). Catalysed by glutamate-1-semialdehyde 2,1-aminomutase: Asulf_00561.
(3) 5-Aminolevulinate <=> Porphobilinogen. 2 5-Aminolevulinate <=> Porphobilinogen + 2 H2O (R00036, EC 4.2.1.24). Catalysed by porphobilinogen synthase: Asulf_00560.
(4) Porphobilinogen <=> Hydroxymethylbilane. 4 Porphobilinogen + H2O <=> Hydroxymethylbilane + 4 Ammonia (R00084, EC 2.5.1.61). Catalysed by hydroxymethylbilane synthase: Asulf_00562.
(5) Hydroxymethylbilane <=> Uroporphyrinogen III. Hydroxymethylbilane <=> Uroporphyrinogen III + H2O (R03165, EC 4.2.1.75). Catalysed by uroporphyrinogen-III synthase: Asulf_00516.
(6) Uroporphyrinogen III <=> Precorrin 2. Reaction R03194 (Asulf_00563, Asulf_00917), as in step 1 of module M00924.
(7) Precorrin 2 <=> Sirohydrochlorin. Reaction R03947 (Asulf_00610), as in step 2 of module M00924.
(8) Sirohydrochlorin <=> Siroheme. Reaction R02864. No gene is listed for this step.

Coenzyme A biosynthesis, archaea, 2-oxoisovalerate => 4-phosphopantoate => CoA (module M00914, partly present):
(1) 3-Methyl-2-oxobutanoic acid <=> 2-Dehydropantoate. Reaction R01226. No gene is listed for this step.
(2) 2-Dehydropantoate <=> (R)-Pantoate. (R)-Pantoate + NADP+ <=> 2-Dehydropantoate + NADPH + H+ (R02472, EC 1.1.1.169). Catalysed by 2-dehydropantoate 2-reductase: Asulf_01117.
(3) (R)-Pantoate <=> (R)-4-Phosphopantoate. ATP + (R)-Pantoate <=> ADP + (R)-4-Phosphopantoate (R09378, EC 2.7.1.169). Catalysed by pantoate kinase: Asulf_00328.
(4) (R)-4-Phosphopantoate <=> D-4'-Phosphopantothenate. ATP + (R)-4-Phosphopantoate + beta-Alanine <=> AMP + Diphosphate + D-4'-Phosphopantothenate (R09379, EC 6.3.2.36). Catalysed by 4-phosphopantoate---beta-alanine ligase: Asulf_01592.
(5) D-4'-Phosphopantothenate <=> (R)-4'-Phosphopantothenoyl-L-cysteine. CTP + D-4'-Phosphopantothenate + L-Cysteine <=> CMP + Diphosphate + (R)-4'-Phosphopantothenoyl-L-cysteine (R04231, EC 6.3.2.5). Catalysed by phosphopantothenoylcysteine decarboxylase / phosphopantothenate---cysteine ligase: Asulf_00329.
(6) (R)-4'-Phosphopantothenoyl-L-cysteine <=> Pantetheine 4'-phosphate. (R)-4'-Phosphopantothenoyl-L-cysteine <=> Pantetheine 4'-phosphate + CO2 (R03269, EC 4.1.1.36). Catalysed by phosphopantothenoylcysteine decarboxylase / phosphopantothenate---cysteine ligase: Asulf_00329.
(7) Pantetheine 4'-phosphate <=> Dephospho-CoA. ATP + Pantetheine 4'-phosphate <=> Diphosphate + Dephospho-CoA (R03035, EC 2.7.7.3). Catalysed by pantetheine-phosphate adenylyltransferase: Asulf_00146.
(8) Dephospho-CoA <=> CoA. GTP + Dephospho-CoA <=> GDP + CoA (R12608, EC 2.7.1.237). Catalysed by GTP-dependent dephospho-CoA kinase: Asulf_00085.

Cobalamin biosynthesis, cobyrinate a,c-diamide => cobalamin (module M00122, partly present):
(1) Cob(II)yrinate a,c diamide <=> Adenosyl cobyrinate a,c diamide. 2 ATP + 2 Cob(II)yrinate a,c diamide + [Reduced NADPH---hemoprotein reductase] <=> 2 Triphosphate + 2 Adenosyl cobyrinate a,c diamide + [Oxidized NADPH---hemoprotein reductase] (R12184, EC 2.5.1.17). Catalysed by cob(I)alamin adenosyltransferase: Asulf_01715.
(2) Adenosyl cobyrinate a,c diamide <=> Adenosyl cobyrinate hexaamide. Adenosyl cobyrinate a,c diamide + 4 L-Glutamine + 4 ATP + 4 H2O <=> Adenosyl cobyrinate hexaamide + 4 L-Glutamate + 4 Orthophosphate + 4 ADP (R05225, EC 6.3.5.10). Catalysed by adenosylcobyric acid synthase: Asulf_02235.
(3) Adenosyl cobyrinate hexaamide <=> Adenosyl cobinamide. ATP + Adenosyl cobyrinate hexaamide + (R)-1-Aminopropan-2-ol <=> ADP + Orthophosphate + Adenosyl cobinamide (R07302, EC 6.3.1.10). Catalysed by adenosylcobinamide-phosphate synthase: Asulf_00566.
(4) Adenosyl cobinamide <=> Adenosyl cobinamide phosphate. Reaction R05221 or R06558. No gene is listed for this step.
  Alternative to steps 3-4: Adenosyl cobyrinate hexaamide <=> Adenosyl cobinamide phosphate. Adenosyl cobyrinate hexaamide + D-1-Aminopropan-2-ol O-phosphate + ATP <=> Adenosyl cobinamide phosphate + ADP + Orthophosphate (R06529, EC 6.3.1.10). Catalysed by adenosylcobinamide-phosphate synthase: Asulf_00566.
(5) Adenosyl cobinamide phosphate <=> Adenosine-GDP-cobinamide. Adenosyl cobinamide phosphate + GTP <=> Adenosine-GDP-cobinamide + Diphosphate (R05222, EC 2.7.7.62). Catalysed by adenosylcobinamide-phosphate guanylyltransferase: Asulf_00564.
(6) New starting compound: Dimethylbenzimidazole <=> N1-(5-Phospho-alpha-D-ribosyl)-5,6-dimethylbenzimidazole. Reaction R04148. No gene is listed for this step.
(7) N1-(5-Phospho-alpha-D-ribosyl)-5,6-dimethylbenzimidazole <=> alpha-Ribazole. Reaction R04594. No gene is listed for this step.
(8) Adenosine-GDP-cobinamide + alpha-Ribazole <=> Cobamide coenzyme. Cobamide coenzyme + GMP <=> Adenosine-GDP-cobinamide + alpha-Ribazole (R05223, EC 2.7.8.26). Catalysed by adenosylcobinamide-GDP ribazoletransferase: Asulf_00565.

Pyrimidine deoxyribonucleotide biosynthesis, UDP => dTTP (module M00938, partly present):
(1) UDP <=> dUDP. Reaction R02018 (Asulf_01650), as in step 7 of module M00053.
(2) dUDP <=> dUTP. Reaction R02331 (Asulf_02259), as in step 8 of module M00053.
(3) dUTP <=> dUMP. dUTP + H2O <=> dUMP + Diphosphate (R02100, EC 3.6.1.23). Catalysed by dUTP diphosphatase: Asulf_01022.
(4) dUMP <=> dTMP. dUMP + 5,10-Methylenetetrahydrofolate <=> Dihydrofolate + dTMP (R02101, EC 2.1.1.45). Catalysed by thymidylate synthase: Asulf_02132.
(5) dTMP <=> dTDP. ATP + dTMP <=> ADP + dTDP (R02094, EC 2.7.4.9). Catalysed by dTMP kinase: Asulf_00227.
(6) dTDP <=> dTTP. ATP + dTDP <=> ADP + dTTP (R02093, EC 2.7.4.6). Catalysed by nucleoside-diphosphate kinase: Asulf_02259.

Riboflavin biosynthesis, fungi, GTP => riboflavin/FMN/FAD (module M00911, partly present):
(1) GTP <=> 2,5-Diamino-6-(5-phospho-D-ribosylamino)pyrimidin-4(3H)-one. GTP + 4 H2O <=> Formate + 2,5-Diamino-6-(5-phospho-D-ribosylamino)pyrimidin-4(3H)-one + 2 Orthophosphate (R00425, EC 3.5.4.25). Catalysed by 3,4-dihydroxy 2-butanone 4-phosphate synthase / GTP cyclohydrolase II: Asulf_02037.
